bin_101 (msysbio/microbetag): Reactions with no subsystem
Organism: an organism or community that the file does not name
190 reactions and 6 genes.

- Ethanol + Pyrroloquinoline-quinone → Acetaldehyde + Reduced pyrroloquinoline-quinone in the periplasm. Alcohol dehydrogenase  forward rxn  ethanol   acetaldehyde, no gene assigned.
- ATP + Ammonia + UTP → ADP + CTP + H+ + Phosphate in the cytosol. CTP synthase (NH3), encoded by c_000000005852_29.
- 0.000223 10-Formyltetrahydrofolate + 0.513689 L-Alanine + 0.000223 S-Adenosyl-L-methionine + 0.295792 L-Arginine + 0.241055 L-Asparagine + 0.241055 L-Aspartate + 54.1248 ATP + 0.005205 Calcium + 0.005205 Chloride + 0.000576 CoA + 0.0001 Co2+ + 0.133508 CTP + 0.000709 Copper + 0.09158 L-Cysteine + 0.026166 DATP + 0.027017 DCTP + 0.027017 DGTP + 0.026166 DTTP + 0.000223 FAD + 0.006715 Fe2+ + 0.007808 Iron (Fe3+) + 0.26316 L-Glutamine + 0.26316 L-Glutamate + 0.612638 Glycine + 0.215096 GTP + 48.6015 H2O + 0.094738 L-Histidine + 0.290529 L-Isoleucine + 0.195193 Potassium + 0.450531 L-Leucine + 0.343161 L-Lysine + 0.153686 L-Methionine + 0.008675 Magnesium + 0.000223 5,10-Methylenetetrahydrofolate + 0.000691 Manganese + 0.0001 Menaquinol 8 + 0.001831 NAD+ + 0.000447 NADP+ + 0.185265 L-Phenylalanine + 0.221055 L-Proline + 0.000223 Pyridoxal 5'-phosphate + 0.000223 Riboflavin C17H20N4O6 + 0.215792 L-Serine + 0.004338 Sulfate + 0.000223 5,6,7,8-Tetrahydrofolate + 0.000223 Thiamine diphosphate + 0.253687 L-Threonine + 0.056843 L-Tryptophan + 0.137896 L-Tyrosine + 0.1 Undecaprenyl-diphospho-N-acetylmuramoyl-(N-acetylglucosamine)-L-ala-D-glu-meso-2,6-diaminopimeloyl-D-ala-D-ala + 0.144104 UTP + 0.423162 L-Valine + 0.000341 Zinc → 53.95 ADP + 53.95 H+ + 53.9457 Phosphate + 0.773903 Diphosphate in the cytosol. Biomass reaction, no gene assigned.
- H+ + NADH + O2 → Hydrogen peroxide + NAD+ in the cytosol. NADH oxidase (EC 1.6.3.1, 1.6.3.3), encoded by c_000000143260_1 and c_000000143260_2.
- L Ornithine → H+ + Ammonia + L-Proline in the cytosol. Ornithine cyclodeaminase, encoded by c_000000007050_8.
- 4-Methyl-2-oxopentanoate + L-Tryptophan ⇌ Indolepyruvate + L-Leucine in the cytosol. Aromatic amino acid aminotransferase tryptophan, no gene assigned.
- Meso-2,6-Diaminoheptanedioate ⇌ in the extracellular space. Meso-2,6-Diaminoheptanedioate exchange, no gene assigned.
- 2-Dehydro-3-deoxy-D-gluconate ⇌ in the extracellular space. 2-Dehydro-3-deoxy-D-gluconate exchange, no gene assigned.
- 2 methylpropanoic acid ⇌ in the extracellular space. 2 methylpropanoic acid exchange, no gene assigned.
- 3 AMP ⇌ in the extracellular space. 3'-AMP exchange, no gene assigned.
- 3 CMP ⇌ in the extracellular space. 3'-cmp exchange, no gene assigned.
- 3-Oxoadipate ⇌ in the extracellular space. EX 3oxoadp LPAREN e RPAREN, no gene assigned.
- 3 UMP ⇌ in the extracellular space. 3'-UMP exchange, no gene assigned.
- 4-Aminobutanal ⇌ in the extracellular space. Exchange of 4-ammoniobutanal, no gene assigned.
- 4-Hydroxyphenylacetate ⇌ in the extracellular space. 4 hydroxyphenylacetate exchange, no gene assigned.
- Trans 4 Hydroxy L proline ⇌ in the extracellular space. Exchange reaction for hydroxy proline, no gene assigned.
- 5'-deoxyribose ⇌ in the extracellular space. EX_5drib_e, no gene assigned.
- 5-Methylthio-5-deoxy-D-ribulose 1-phosphate ⇌ in the extracellular space. EX_5mdru1p_e, no gene assigned.
- 5-Methylthio-D-ribose ⇌ in the extracellular space. 5-Methylthio-D-ribose exchange, no gene assigned.
- L-alanine-L-glutamate ⇌ in the extracellular space. L-alanine-L-glutamate exchange, no gene assigned.
- L-Cysteate ⇌ in the extracellular space. L-Cysteate exchange, no gene assigned.
- 3 Hydroxy 4Z decenic acid ⇌ in the extracellular space. R  3 Hydroxy 4Z decenic acid exchange, no gene assigned.
- 3 hydroxydecanoic acid ⇌ in the extracellular space. R  3 hydroxydecanoic acid exchange, no gene assigned.
- 4-aminobenzoate-glutamate ⇌ in the extracellular space. EX_abg4_e, no gene assigned.
- Acetate ⇌ in the extracellular space. Acetate exchange, no gene assigned.
- Acetaldehyde ⇌ in the extracellular space. Acetaldehyde exchange, no gene assigned.
- N-Acetyl-L-glutamate ⇌ in the extracellular space. Exchange of N-Acetyl-L-Glutamate, no gene assigned.
- N-Acetyl-D-mannosamine ⇌ in the extracellular space. N-Acetyl-D-mannosamine exchange, no gene assigned.
- N-Acetylneuraminate ⇌ in the extracellular space. N-Acetylneuraminate exchange, no gene assigned.
- R Acetoin ⇌ in the extracellular space. EX actn R LPAREN e RPAREN, no gene assigned.
- Acetamide ⇌ in the extracellular space. EX ad LPAREN e RPAREN, no gene assigned.
- Agmatine ⇌ in the extracellular space. Agmatine exchange, no gene assigned.
- Ala L asp L ⇌ in the extracellular space. Ala L asp L exchange, no gene assigned.
- Ala L glu L ⇌ in the extracellular space. Ala L glu L exchange, no gene assigned.
- Ala-L-Thr-L ⇌ in the extracellular space. EX_ala_L_thr__L_e, no gene assigned.
- D-Alanine ⇌ in the extracellular space. D-Alanine exchange, no gene assigned.
- L-Alanine ⇌ in the extracellular space. L-Alanine exchange, no gene assigned.
- Ala-Gln ⇌ in the extracellular space. Ala-gln exchange, no gene assigned.
- Ala-His ⇌ in the extracellular space. Ala-His exchange, no gene assigned.
- Ala-Leu ⇌ in the extracellular space. Ala-leu exchange, no gene assigned.
- D-Alanyl-D-alanine ⇌ in the extracellular space. D-Alanyl-D-alanine exchange, no gene assigned.
- L-alanylglycine ⇌ in the extracellular space. L-alanylglycine exchange, no gene assigned.
- N-Acetyl-D-glucosamine(anhydrous)N-Acetylmuramic acid ⇌ in the extracellular space. N-Acetyl-D-glucosamine(anhydrous)N-Acetylmuramic acid exchange, no gene assigned.
- L-Arabinose ⇌ in the extracellular space. L-Arabinose exchange, no gene assigned.
- L-Arginine ⇌ in the extracellular space. L-Arginine exchange, no gene assigned.
- L-Asparagine ⇌ in the extracellular space. L-Asparagine exchange, no gene assigned.
- L-Aspartate ⇌ in the extracellular space. L-Aspartate exchange, no gene assigned.
- Benzoate ⇌ in the extracellular space. Benzoate exchange, no gene assigned.
- Calcium ⇌ in the extracellular space. Calcium exchange (EC 3.6.3.8), no gene assigned.
- Cellobiose ⇌ in the extracellular space. Cellobiose exchange, no gene assigned.
- Cys Gly ⇌ in the extracellular space. Cys-Gly exchange, no gene assigned.
- Methanethiol ⇌ in the extracellular space. EX ch4s LPAREN e RPAREN, no gene assigned.
- Choline ⇌ in the extracellular space. Choline exchange, no gene assigned.
- Choline sulfate ⇌ in the extracellular space. EX chols LPAREN e RPAREN, no gene assigned.
- Chorismate ⇌ in the extracellular space. Chorismate exchange, no gene assigned.
- Citrate ⇌ in the extracellular space. Citrate exchange, no gene assigned.
- Chloride ⇌ in the extracellular space. Chloride exchange, no gene assigned.
- CO2 ⇌ in the extracellular space. CO2 exchange, no gene assigned.
- Carbon monoxide ⇌ in the extracellular space. EX co LPAREN e RPAREN, no gene assigned.
- CoA ⇌ in the extracellular space. EX coa LPAREN e RPAREN, no gene assigned.
- Co2+ ⇌ in the extracellular space. Co2+ exchange, no gene assigned.
- L-Carnitine ⇌ in the extracellular space. L-Carnitine exchange, no gene assigned.
- Copper ⇌ in the extracellular space. Cu2+ exchange, no gene assigned.
- L-Cysteine ⇌ in the extracellular space. L-Cysteine exchange, no gene assigned.
- L-Cystathionine ⇌ in the extracellular space. L Cystine exchange, no gene assigned.
- Decanoate (n-C10:0) ⇌ in the extracellular space. Decanoate (n-C10:0) exchange, no gene assigned.
- Deoxyribose ⇌ in the extracellular space. Deoxy D Ribose exchange, no gene assigned.
- DTMP ⇌ in the extracellular space. DTMP exchange, no gene assigned.
- D-Fructose 6-phosphate ⇌ in the extracellular space. D-fructose 6-phosphate exchange, no gene assigned.
- Fe2+ ⇌ in the extracellular space. Fe2+ exchange, no gene assigned.
- Iron (Fe3+) ⇌ in the extracellular space. Fe3+ exchange, no gene assigned.
- Fe(III)dicitrate ⇌ in the extracellular space. Fe(III)dicitrate exchange, no gene assigned.
- Ferrypyoverdine P putida KT2440 specific ⇌ in the extracellular space. Ferrypyoverdine  P putida KT2440 specific  exchange, no gene assigned.
- Folate ⇌ in the extracellular space. EX fol LPAREN e RPAREN, no gene assigned.
- L-fuculose ⇌ in the extracellular space. EX_fuc_e, no gene assigned.
- Fumarate ⇌ in the extracellular space. Fumarate exchange, no gene assigned.
- Beta D-Galactose ⇌ in the extracellular space. Beta D-Galactose exchange, no gene assigned.
- D-Glucose ⇌ in the extracellular space. D-Glucose exchange, no gene assigned.
- Alpha D-glucose ⇌ in the extracellular space. EX_glc__aD_e, no gene assigned.
- D-Gluconate ⇌ in the extracellular space. D-Gluconate exchange, no gene assigned.
- L-Glutamine ⇌ in the extracellular space. L-Glutamine exchange, no gene assigned.
- L-Glutamate ⇌ in the extracellular space. L-Glutamate exchange, no gene assigned.
- Glutarate ⇌ in the extracellular space. Glutarate exchange, no gene assigned.
- Gly asn L ⇌ in the extracellular space. Gly asn L exchange, no gene assigned.
- Gly asp L ⇌ in the extracellular space. Gly asp L exchange, no gene assigned.
- Gly-Cys ⇌ in the extracellular space. Gly-cys exchange, no gene assigned.
- Glycine ⇌ in the extracellular space. Glycine exchange, no gene assigned.
- Gly-Gln ⇌ in the extracellular space. EX_gly_gln_e, no gene assigned.
- Gly glu L ⇌ in the extracellular space. Gly glu L exchange, no gene assigned.
- Gly-Leu ⇌ in the extracellular space. EX_gly_leu_e, no gene assigned.
- Gly-Met ⇌ in the extracellular space. Gly-met exchange, no gene assigned.
- Gly-Phe ⇌ in the extracellular space. Gly-Phe exchange, no gene assigned.
- Gly pro L C7H12N2O3 ⇌ in the extracellular space. Gly pro L exchange, no gene assigned.
- Gly-Tyr ⇌ in the extracellular space. Gly-tyr exchange, no gene assigned.
- Glycine betaine ⇌ in the extracellular space. Glycine betaine exchange, no gene assigned.
- Glycerol 3-phosphate ⇌ in the extracellular space. Glycerol 3-phosphate exchange, no gene assigned.
- Glycolate ⇌ in the extracellular space. Glycolate exchange, no gene assigned.
- Glycine-glycine-glutamine tripeptide ⇌ in the extracellular space. EX_glyglygln_e, no gene assigned.
- GMP ⇌ in the extracellular space. GMP exchange, no gene assigned.
- Reduced glutathione ⇌ in the extracellular space. Reduced glutathione exchange, no gene assigned.
- Hydrogen ⇌ in the extracellular space. H2 exchange, no gene assigned.
- H2O ⇌ in the extracellular space. H2O exchange, no gene assigned.
- Hydrogen sulfide ⇌ in the extracellular space. Hydrogen sulfide exchange, no gene assigned.
- H+ ⇌ in the extracellular space. H+ exchange, no gene assigned.
- Hydroxylamine ⇌ in the extracellular space. EX_ham_e, no gene assigned.
- Bicarbonate ⇌ in the extracellular space. EX hco3 LPAREN e RPAREN, no gene assigned.
- L-Histidine ⇌ in the extracellular space. L-Histidine exchange, no gene assigned.
- L-Homoserine ⇌ in the extracellular space. L-Homoserine exchange, no gene assigned.
- Hexanoate (n-C6:0) ⇌ in the extracellular space. Hexanoate (n-C6:0) exchange, no gene assigned.
- Hypoxanthine ⇌ in the extracellular space. Hypoxanthine exchange, no gene assigned.
- L-Isoleucine ⇌ in the extracellular space. L-Isoleucine exchange, no gene assigned.
- Iron bound extracellular staphyloferrin A ⇌ in the extracellular space. EX_istfrnA_e, no gene assigned.
- Iron bound extracellular staphyloferrin B ⇌ in the extracellular space. EX_istfrnB_e, no gene assigned.
- Potassium ⇌ in the extracellular space. K+ exchange, no gene assigned.
- L-Lactate ⇌ in the extracellular space. L-Lactate exchange, no gene assigned.
- Lactose ⇌ in the extracellular space. Lactose exchange, no gene assigned.
- L-Leucine ⇌ in the extracellular space. L-Leucine exchange, no gene assigned.
- L-Lysine ⇌ in the extracellular space. L-Lysine exchange, no gene assigned.
- Lysine-glutamine-glycine tripeptide ⇌ in the extracellular space. EX_lysglugly_e, no gene assigned.
- L-Malate ⇌ in the extracellular space. L-Malate exchange, no gene assigned.
- Maltose ⇌ in the extracellular space. Maltose exchange, no gene assigned.
- Maltoheptaose ⇌ in the extracellular space. EX malthp LPAREN e RPAREN, no gene assigned.
- Maltohexaose ⇌ in the extracellular space. Maltohexaose exchange, no gene assigned.
- Maltotriose ⇌ in the extracellular space. Maltotriose exchange, no gene assigned.
- D-Mannose ⇌ in the extracellular space. D-Mannose exchange, no gene assigned.
- Mannobiose (beta-1,4) ⇌ in the extracellular space. Mannobiose (beta-1,4) exchange, no gene assigned.
- Mannotriose (beta-1,4) ⇌ in the extracellular space. Mannotriose (beta-1,4) exchange, no gene assigned.
- Melibiose ⇌ in the extracellular space. Melibiose exchange, no gene assigned.
- Methanol ⇌ in the extracellular space. Methanol exchange, no gene assigned.
- Met L ala L C8H16N2O3S ⇌ in the extracellular space. Met L ala L exchange, no gene assigned.
- L-Methionine ⇌ in the extracellular space. L-Methionine exchange, no gene assigned.
- Magnesium ⇌ in the extracellular space. Mg exchange, no gene assigned.
- Manganese ⇌ in the extracellular space. Mn2+ exchange, no gene assigned.
- Molybdate ⇌ in the extracellular space. Molybdate exchange, no gene assigned.
- Methanesulfonate ⇌ in the extracellular space. Methanesulfonate exchange, no gene assigned.
- Nitrous oxide ⇌ in the extracellular space. Nitrous oxide exchange, no gene assigned.
- Ammonium ⇌ in the extracellular space. Ammonia exchange, no gene assigned.
- NMN ⇌ in the extracellular space. NMN exchange, no gene assigned.
- Nitrate ⇌ in the extracellular space. Nitrate exchange, no gene assigned.
- Nitric oxide ⇌ in the extracellular space. Nitric oxide exchange, no gene assigned.
- O2 ⇌ in the extracellular space. O2 exchange, no gene assigned.
- Octadecenoate (n-C18:1) ⇌ in the extracellular space. Octadecenoate (n-C18:1) exchange, no gene assigned.
- Octanoate (n-C8:0) ⇌ in the extracellular space. Octanoate (n-C8:0) exchange, no gene assigned.
- Ornithine ⇌ in the extracellular space. Ornithine exchange, no gene assigned.
- Phenylethyl alcohol ⇌ in the extracellular space. Phenylethyl alcohol exchange, no gene assigned.
- L-Phenylalanine ⇌ in the extracellular space. L-Phenylalanine exchange, no gene assigned.
- Protoheme ⇌ in the extracellular space. Protoheme exchange, no gene assigned.
- Phosphate ⇌ in the extracellular space. Phosphate exchange, no gene assigned.
- (R)-Pantothenate ⇌ in the extracellular space. (R)-Pantothenate exchange, no gene assigned.
- Diphosphate ⇌ in the extracellular space. Diphosphate exchange, no gene assigned.
- L-Proline ⇌ in the extracellular space. L-Proline exchange, no gene assigned.
- Proline-histidine-glutamine tripeptide ⇌ in the extracellular space. EX_prohisglu_e, no gene assigned.
- Putrescine ⇌ in the extracellular space. Putrescine exchange, no gene assigned.
- Pyoverdine P putida specific ⇌ in the extracellular space. Pyoverdine  P putida specific  exchange, no gene assigned.
- Raffinose ⇌ in the extracellular space. Raffinose exchange, no gene assigned.
- D-Ribose ⇌ in the extracellular space. D-Ribose exchange, no gene assigned.
- Riboflavin C17H20N4O6 ⇌ in the extracellular space. Riboflavin exchange, no gene assigned.
- L-Rhamnose ⇌ in the extracellular space. L-Rhamnose exchange, no gene assigned.
- Salmochelin-S4 ⇌ in the extracellular space. Salmochelin S4 exchange, no gene assigned.
- Salmochelin-S4-Fe-III ⇌ in the extracellular space. Salmochelin S4 Fe III exchange, no gene assigned.
- D-Sorbitol ⇌ in the extracellular space. D-Sorbitol exchange, no gene assigned.
- Selenate ⇌ in the extracellular space. Selenate exchange, no gene assigned.
- L-Serine ⇌ in the extracellular space. L-Serine exchange, no gene assigned.
- Serine-glutamine-glycine tripeptide ⇌ in the extracellular space. EX_serglugly_e, no gene assigned.
- Sulfate ⇌ in the extracellular space. Sulfate exchange, no gene assigned.
- Spermidine ⇌ in the extracellular space. Spermidine exchange, no gene assigned.
- Staphyloferrin A ⇌ in the extracellular space. EX_stfrnA_e, no gene assigned.
- Staphyloferrin B ⇌ in the extracellular space. EX_stfrnB_e, no gene assigned.
- Succinate ⇌ in the extracellular space. Succinate exchange, no gene assigned.
- Sucrose ⇌ in the extracellular space. Sucrose exchange, no gene assigned.
- L-tartrate ⇌ in the extracellular space. L-tartrate exchange, no gene assigned.
- Taurine ⇌ in the extracellular space. Taurine exchange, no gene assigned.
- Tetrathionate ⇌ in the extracellular space. Tetrathionate exchange, no gene assigned.
- Tagatose ⇌ in the extracellular space. EX_tgt_e, no gene assigned.
- Thiamin ⇌ in the extracellular space. Thiamin exchange, no gene assigned.
- L-Threonine ⇌ in the extracellular space. L-Threonine exchange, no gene assigned.
- Thymidine ⇌ in the extracellular space. Thymidine exchange, no gene assigned.
- Trehalose ⇌ in the extracellular space. Trehalose exchange, no gene assigned.
- L-Tryptophan ⇌ in the extracellular space. L-Tryptophan exchange, no gene assigned.
- Thiosulfate ⇌ in the extracellular space. Thiosulfate exchange, no gene assigned.
- L-Tyrosine ⇌ in the extracellular space. L-Tyrosine exchange, no gene assigned.
- UDP-N-acetyl-3-O-(1-carboxyvinyl)-D-glucosamine ⇌ in the extracellular space. EX_uaccg_e, no gene assigned.
- Undecaprenyl diphosphate ⇌ in the extracellular space. Undecaprenyl diphosphate exchange, no gene assigned.
- Undecaprenyl phosphate ⇌ in the extracellular space. Undecaprenyl phosphate exchange, no gene assigned.
- L-Valine ⇌ in the extracellular space. L-Valine exchange, no gene assigned.
- D-Xylose ⇌ in the extracellular space. D-Xylose exchange, no gene assigned.
- Zinc ⇌ in the extracellular space. Zinc exchange, no gene assigned.
- 2-(alpha-Hydroxyethyl)thiamine diphosphate + 2-Oxobutanoate → (S)-2-Aceto-2-hydroxybutanoate + H+ + Thiamine diphosphate in the cytosol. 2-aceto-2-hydroxybutanoate synthase, encoded by c_000000004947_16 and c_000000004947_17.
- 2 H+ + Pyruvate + Thiamine diphosphate → 2-(alpha-Hydroxyethyl)thiamine diphosphate + CO2 in the cytosol. Pyruvate acetaldehydetransferase (decarboxylating), encoded by c_000000004947_16 and c_000000004947_17.
- 2-(alpha-Hydroxyethyl)thiamine diphosphate + Pyruvate → (S)-2-Acetolactate + H+ + Thiamine diphosphate in the cytosol. Acetolactate synthase, encoded by c_000000004947_16 and c_000000004947_17.

Genes: c_000000004947_16, c_000000004947_17, c_000000005852_29, c_000000143260_1, c_000000143260_2, c_000000007050_8